pyridoxal 5'-phosphate salvage I in an organism or community that the file does not name
Subsystem of bin1 (pavan-kumar-s/community_modelling), a genome-scale metabolic model of an organism or community that the file does not name. It holds 8 reactions and 4 genes.

- H2O + O2 + PM => H2O2 + NH3 + Pyridoxal in the cytosol. Pyridoxamine:oxygen oxidoreductase (deaminating) (EC 1.4.3.5), encoded by NODE_1_1346641_1345988.
- ATP + Pyridoxal => H+ + ADP + Pyridoxal phosphate in the cytosol. ATP:pyridoxal 5'-phosphotransferase (EC 2.7.1.35), encoded by NODE_1_1344524_1343667 or NODE_17_13788_12979.
- NAD + Pyridoxine phosphate <=> H+ + NADH + Pyridoxal phosphate in the cytosol. pyridoxine 5'-phosphate oxidase (anaerboic (EC 1.4.3.5), encoded by NODE_1_1346641_1345988.
- O2 + Pyridoxol => H2O2 + Pyridoxal in the cytosol. Pyridoxine:oxygen oxidoreductase (deaminating) (EC 1.4.3.5), encoded by NODE_1_1346641_1345988 or NODE_3_358398_356737.
- ATP + Pyridoxol => H+ + ADP + Pyridoxine phosphate in the cytosol. ATP:pyridoxine 5'-phosphotransferase (EC 2.7.1.35), encoded by NODE_1_1344524_1343667 or NODE_17_13788_12979.
- O2 + Pyridoxine phosphate => H2O2 + Pyridoxal phosphate in the cytosol. Pyridoxine 5-phosphate:oxygen oxidoreductase (deaminating) (EC 1.4.3.5), encoded by NODE_1_1346641_1345988.
- ATP + PM => H+ + ADP + Pyridoxamine phosphate in the cytosol. ATP:pyridoxal 5'-phosphotransferase (EC 2.7.1.35), encoded by NODE_1_1344524_1343667 or NODE_17_13788_12979.
- H2O + O2 + Pyridoxamine phosphate => H2O2 + NH3 + Pyridoxal phosphate in the cytosol. Pyridoxamine-5'-phosphate:oxygen oxidoreductase (deaminating) (EC 1.4.3.5), encoded by NODE_1_1346641_1345988.

Genes: NODE_1_1344524_1343667, NODE_17_13788_12979, NODE_1_1346641_1345988, NODE_3_358398_356737